Cardiolipin Biosynthesis CL(i-15:0/18:0/i-18:0/22:0) (SMP0320792)

Organism: Mus musculus
Category: Metabolite Pathway / Metabolic

Description:
Cardiolipin (CL) is an important component of the inner mitochondrial membrane where it constitutes about 20% of the total lipid composition. It is essential for the optimal function of numerous enzymes that are involved in mitochondrial energy metabolism (Wikipedia). Cardiolipin biosynthesis occurs mainly in the mitochondria, but there also exists an alternative synthesis route for CDP-diacylglycerol that takes place in the endoplasmic reticulum. This second route may supplement this pathway. All membrane-localized enzymes are coloured dark green in the image. First, dihydroxyacetone phosphate (or glycerone phosphate) from glycolysis is used by the cytosolic enzyme glycerol-3-phosphate dehydrogenase [NAD(+)] to synthesize sn-glycerol 3-phosphate. Second, the mitochondrial outer membrane enzyme glycerol-3-phosphate acyltransferase esterifies an acyl-group to the sn-1 position of sn-glycerol 3-phosphate to form 1-acyl-sn-glycerol 3-phosphate (lysophosphatidic acid or LPA). Third, the enzyme 1-acyl-sn-glycerol-3-phosphate acyltransferase converts LPA into phosphatidic acid (PA or 1,2-diacyl-sn-glycerol 3-phosphate) by esterifying an acyl-group to the sn-2 position of the glycerol backbone. PA is then transferred to the inner mitochondrial membrane to continue cardiolipin synthesis. Fourth, magnesium-dependent phosphatidate cytidylyltransferase catalyzes the conversion of PA into CDP-diacylglycerol. Fifth, CDP-diacylglycerol--glycerol-3-phosphate 3-phosphatidyltransferase synthesizes phosphatidylglycerophosphate (PGP). Sixth, phosphatidylglycerophosphatase and protein-tyrosine phosphatase dephosphorylates PGP to form phosphatidylglycerol (PG). Last, cardiolipin synthase catalyzes the synthesis of cardiolipin by transferring a phosphatidyl group from a second CDP-diacylglycerol to PG. It requires a divalent metal cation cofactor.

Proteins:
Glycerol-3-phosphate dehydrogenase [NAD(+)], cytoplasmic (Gpd1, P13707); Glycerol-3-phosphate dehydrogenase [NAD(+)], cytoplasmic (Gpd1, Q5DTS5); 1-Acyl-sn-glycerol-3-phosphate acyltransferase epsilon (Agpat5, Q9D1E8); 1-acyl-sn-glycerol-3-phosphate acyltransferase epsilon (Agpat5, Q8CGN6); Phosphatidate cytidylyltransferase 2 (Cds2, Q99L43); Phosphatidate cytidylyltransferase 2 (Cds2, Q6NSU1); CDP-diacylglycerol--glycerol-3-phosphate 3-phosphatidyltransferase, mitochondrial (Pgs1, Q8BHF7); CDP-diacylglycerol--glycerol-3-phosphate 3-phosphatidyltransferase, mitochondrial (Pgs1, Q8R4R7); Phosphatidylglycerophosphatase and protein-tyrosine phosphatase 1 (Ptpmt1, Q66GT5); Phosphatidylglycerophosphatase and protein-tyrosine phosphatase 1 (Ptpmt1, Q9D622); Glycerol-3-phosphate acyltransferase; Cardiolipin synthase

Genes in the diagram:
Gpam, Crls1

Metabolites:
Coenzyme A; Cytidine monophosphate; Cytidine triphosphate; Dihydroxyacetone phosphate; Glycerol 3-phosphate; Hydrogen Ion; Isopentadecanoyl-CoA; LysoPA(i-15:0/0:0); NAD; NADH; PA(i-15:0/18:0); PG(16:0/16:0); Phosphate; Pyrophosphate; Stearoyl-CoA; Water

Reactions among these elements:
1. Dihydroxyacetone phosphate + NADH => Glycerol 3-phosphate + NAD; catalyst: Glycerol-3-phosphate dehydrogenase [NAD(+)], cytoplasmic (Gpd1)
2. Isopentadecanoyl-CoA + Glycerol 3-phosphate => Coenzyme A + LysoPA(i-15:0/0:0); catalyst: Glycerol-3-phosphate acyltransferase

References:
PMID 3027100, PMID 3755721, PMID 3015943, PMID 1721057, PMID 16682971, PMID 16141072